One subsystem of AGORA2 Eubacterium rectale ERR1203958, a genome-scale metabolic model of Eubacterium rectale ERR1203958, version 2.01: 15 reactions and 17 genes.

1. 5-deoxyadenosine nuclosidase
   5-Deoxyadenosine + H2O -> 5-deoxyribose + Adenine  (cytosol)

2. acetylornithine transaminase, EC 2.6.1.11
   N(2)-acetyl-L-ornithine + 2-Oxoglutarate <-> 2-acetamido-5-oxopentanoate + L-glutamate  (cytosol)
   Genes: ERR1203958.contigs.RAST.CDS.575 or ERR1203958.contigs.RAST.CDS.881

3. glutamate 5-kinase, EC 2.7.2.11
   ATP + L-glutamate -> ADP + L-Glutamate 5-phosphate  (cytosol)
   Genes: ERR1203958.contigs.RAST.CDS.3437

4. Glutamate-5-semialdehyde dehydrogenase, reversible, EC 1.2.1.41
   L-Glutamate 5-phosphate + H+ + NADPH <-> L-Glutamate 5-semialdehyde + NADP+ + phosphate  (cytosol)
   Genes: ERR1203958.contigs.RAST.CDS.3434

5. ornithine transacetylase, EC 2.3.1.35
   N(2)-acetyl-L-ornithine + L-glutamate <-> N-acetyl-L-glutamate(2-) + Ornithine  (cytosol)
   Genes: ERR1203958.contigs.RAST.CDS.2240

6. acetylglutamate kinase, EC 2.7.2.8
   N-acetyl-L-glutamate(2-) + ATP -> N-acetyl-L-gamma-glutamyl phosphate(3-) + ADP  (cytosol)
   Genes: ERR1203958.contigs.RAST.CDS.576

7. Adenosylmethionine Decarboxylase, EC 4.1.1.50
   S-Adenosyl-L-methionine + H+ -> S-Adenosylmethioninamine + CO2  (cytosol)

8. arginine decarboxylase, EC 4.1.1.19
   L-arginine + H+ -> agmatinium(2+) + CO2  (cytosol)
   Genes: ERR1203958.contigs.RAST.CDS.545 or ERR1203958.contigs.RAST.CDS.1029

9. Agmantine deiminase, EC 3.5.3.12
   agmatinium(2+) + H2O -> N-Carbamoylputrescine + Ammonium  (cytosol)
   Genes: ERR1203958.contigs.RAST.CDS.1033

10. Carbamate kinase
   ATP + CO2 + Ammonium -> ADP + Carbamoyl phosphate + 2 H+  (cytosol)
   Genes: ERR1203958.contigs.RAST.CDS.1822

11. L-Erythro-4-Hydroxyglutamate:2-Oxoglutarate Aminotransferase, EC 2.6.1.1
   2-Oxoglutarate + erythro-4-hydroxy-L-glutamate(1-) -> 4-hydroxy-2-oxoglutarate(2-) + L-glutamate  (cytosol)
   Genes: ERR1203958.contigs.RAST.CDS.1606 or ERR1203958.contigs.RAST.CDS.2468

12. 2-dehydro-3-deoxy-phosphogluconate aldolase, EC 4.1.2.14
   4-hydroxy-2-oxoglutarate(2-) <-> glyoxylate + Pyruvate  (cytosol)
   Genes: (ERR1203958.contigs.RAST.CDS.774 or ERR1203958.contigs.RAST.CDS.1045) and (ERR1203958.contigs.RAST.CDS.774 or ERR1203958.contigs.RAST.CDS.1045)

13. methylthioadenosine nucleosidase, EC 3.2.2.16
   5-Methylthioadenosine + H2O -> 5-Methylthio-D-ribose + Adenine  (cytosol)
   Genes: (ERR1203958.contigs.RAST.CDS.1819 or ERR1203958.contigs.RAST.CDS.2269) and (ERR1203958.contigs.RAST.CDS.2269 or ERR1203958.contigs.RAST.CDS.1819)

14. L-ProlineNADP+ 5-oxidoreductase, EC 1.5.1.2
   NADP+ + L-proline <-> 1-Pyrroline-5-carboxylate + 2 H+ + NADPH  (cytosol)
   Genes: ERR1203958.contigs.RAST.CDS.2238

15. L-ProlineNAD+ 5-Oxidoreductase, EC 1.5.1.2, 1.5.99.8
   NAD+ + L-proline -> 1-Pyrroline-5-carboxylate + 2 H+ + NADH  (cytosol)
   Genes: ERR1203958.contigs.RAST.CDS.2238

Genes: ERR1203958.contigs.RAST.CDS.576, ERR1203958.contigs.RAST.CDS.575, ERR1203958.contigs.RAST.CDS.881, ERR1203958.contigs.RAST.CDS.1033, ERR1203958.contigs.RAST.CDS.545, ERR1203958.contigs.RAST.CDS.1029, ERR1203958.contigs.RAST.CDS.1822, ERR1203958.contigs.RAST.CDS.774, ERR1203958.contigs.RAST.CDS.1045, ERR1203958.contigs.RAST.CDS.1606, ERR1203958.contigs.RAST.CDS.2468, ERR1203958.contigs.RAST.CDS.3434, ERR1203958.contigs.RAST.CDS.3437, ERR1203958.contigs.RAST.CDS.1819, ERR1203958.contigs.RAST.CDS.2269, ERR1203958.contigs.RAST.CDS.2240, ERR1203958.contigs.RAST.CDS.2238

Subsystem: Arginine and proline metabolism